ModelinRefCondition_asp_L_c (bgoli/cbmpy-dev): Cell Envelope Biosynthesis
Organism: an organism or community that the file does not name
70 reactions.
The model file names no subsystems; reactions are grouped by the subsystem or pathway that their identifiers have in BiGG, VMH, KEGG or MetaCyc, so a group may be only a fragment of its pathway.

- L-Glutamine + D-Fructose 6-phosphate → L-Glutamate + D-Glucosamine 6-phosphate in the cytosol. glutamine-fructose-6-phosphate transaminase (EC 2.6.1.16), no gene assigned.
- D-Glucosamine 1-phosphate ⇌ D-Glucosamine 6-phosphate in the cytosol. phosphoglucosamine mutase (EC 5.4.2.10), no gene assigned.
- D-Glutamate ⇌ L-Glutamate in the cytosol. glutamate racemase (EC 5.1.1.3), no gene assigned.
- H+ + Nicotinamide adenine dinucleotide phosphate - reduced + Acetoacetyl-ACP ⇌ (3R)-3-Hydroxyacyl-[acyl-carrier protein] + Nicotinamide adenine dinucleotide phosphate in the cytosol. 3-oxoacyl-[acyl-carrier-protein] reductase (n-C4_0) (EC 1.1.1.100), no gene assigned.
- (3R)-3-Hydroxyacyl-[acyl-carrier protein] → H2O + But-2-enoyl-[acyl-carrier protein] in the cytosol. 3-hydroxyacyl-[acyl-carrier-protein] dehydratase (n-C4_0) (EC 4.2.1.58), no gene assigned.
- H+ + But-2-enoyl-[acyl-carrier protein] + Nicotinamide adenine dinucleotide phosphate - reduced → Nicotinamide adenine dinucleotide phosphate + Butyryl-ACP (n-C4_0ACP) in the cytosol. enoyl-[acyl-carrier-protein] reductase (NADPH) (n-C4_0) (EC 2.3.1.86), no gene assigned.
- H+ + Malonyl-[acyl-carrier protein] + Butyryl-ACP (n-C4_0ACP) → CO2 + 3-Oxohexanoyl-[acyl-carrier protein] + acyl carrier protein in the cytosol. 3-oxoacyl-[acyl-carrier-protein] synthase (n-C6_0) (EC 2.3.1.86), no gene assigned.
- H+ + Nicotinamide adenine dinucleotide phosphate - reduced + 3-Oxohexanoyl-[acyl-carrier protein] ⇌ (R)-3-Hydroxyhexanoyl-[acyl-carrier protein] + Nicotinamide adenine dinucleotide phosphate in the cytosol. 3-oxoacyl-[acyl-carrier-protein] reductase (n-C6_0) (EC 1.1.1.100, 2.3.1.-, 2.3.1.85), no gene assigned.
- (R)-3-Hydroxyhexanoyl-[acyl-carrier protein] → H2O + trans-Hex-2-enoyl-[acyl-carrier protein] in the cytosol. 3-hydroxyacyl-[acyl-carrier-protein] dehydratase (n-C6_0) (EC 2.3.1.-, 2.3.1.85, 2.3.1.86), no gene assigned.
- H+ + trans-Hex-2-enoyl-[acyl-carrier protein] + Nicotinamide adenine dinucleotide phosphate - reduced → Nicotinamide adenine dinucleotide phosphate + Hexanoyl-ACP (n-C6_0ACP) in the cytosol. enoyl-[acyl-carrier-protein] reductase (NADPH) (n-C6_0) (EC 2.3.1.86), no gene assigned.
- H+ + Malonyl-[acyl-carrier protein] + Hexanoyl-ACP (n-C6_0ACP) → CO2 + 3-Oxooctanoyl-[acyl-carrier protein] + acyl carrier protein in the cytosol. 3-oxoacyl-[acyl-carrier-protein] synthase (n-C8_0) (EC 2.3.1.86), no gene assigned.
- H+ + Nicotinamide adenine dinucleotide phosphate - reduced + 3-Oxooctanoyl-[acyl-carrier protein] ⇌ (R)-3-Hydroxyoctanoyl-[acyl-carrier protein] + Nicotinamide adenine dinucleotide phosphate in the cytosol. 3-oxoacyl-[acyl-carrier-protein] reductase (n-C8_0) (EC 1.1.1.100, 2.3.1.-, 2.3.1.85), no gene assigned.
- (R)-3-Hydroxyoctanoyl-[acyl-carrier protein] → H2O + trans-Oct-2-enoyl-[acyl-carrier protein] in the cytosol. 3-hydroxyacyl-[acyl-carrier-protein] dehydratase (n-C8_0) (EC 2.3.1.-, 2.3.1.85, 2.3.1.86), no gene assigned.
- H+ + trans-Oct-2-enoyl-[acyl-carrier protein] + Nicotinamide adenine dinucleotide phosphate - reduced → Nicotinamide adenine dinucleotide phosphate + Octanoyl-ACP (n-C8_0ACP) in the cytosol. enoyl-[acyl-carrier-protein] reductase (NADPH) (n-C8_0) (EC 2.3.1.86), no gene assigned.
- H+ + Malonyl-[acyl-carrier protein] + Octanoyl-ACP (n-C8_0ACP) → CO2 + 3-Oxodecanoyl-[acyl-carrier protein] + acyl carrier protein in the cytosol. 3-oxoacyl-[acyl-carrier-protein] synthase (n-C10_0) (EC 2.3.1.86), no gene assigned.
- H+ + 3-Oxodecanoyl-[acyl-carrier protein] + Nicotinamide adenine dinucleotide phosphate - reduced ⇌ (R)-3-Hydroxydecanoyl-[acyl-carrier protein] + Nicotinamide adenine dinucleotide phosphate in the cytosol. 3-oxoacyl-[acyl-carrier-protein] reductase (n-C10_0) (EC 1.1.1.100, 2.3.1.-, 2.3.1.85), no gene assigned.
- (R)-3-Hydroxydecanoyl-[acyl-carrier protein] → H2O + trans-Dec-2-enoyl-[acyl-carrier protein] in the cytosol. 3-hydroxyacyl-[acyl-carrier-protein] dehydratase (n-C10_0) (EC 2.3.1.-, 2.3.1.85, 2.3.1.86), no gene assigned.
- H+ + trans-Dec-2-enoyl-[acyl-carrier protein] + Nicotinamide adenine dinucleotide phosphate - reduced → Nicotinamide adenine dinucleotide phosphate + Decanoyl-ACP (n-C10_0ACP) in the cytosol. enoyl-[acyl-carrier-protein] reductase (NADPH) (n-C10_0) (EC 2.3.1.86), no gene assigned.
- H+ + Malonyl-[acyl-carrier protein] + Decanoyl-ACP (n-C10_0ACP) → CO2 + 3-Oxododecanoyl-[acyl-carrier protein] + acyl carrier protein in the cytosol. 3-oxoacyl-[acyl-carrier-protein] synthase (n-C12_0) (EC 2.3.1.86), no gene assigned.
- H+ + Nicotinamide adenine dinucleotide phosphate - reduced + 3-Oxododecanoyl-[acyl-carrier protein] ⇌ (R)-3-Hydroxydodecanoyl-[acyl-carrier protein] + Nicotinamide adenine dinucleotide phosphate in the cytosol. 3-oxoacyl-[acyl-carrier-protein] reductase (n-C12_0) (EC 1.1.1.100, 2.3.1.-, 2.3.1.85), no gene assigned.
- (R)-3-Hydroxydodecanoyl-[acyl-carrier protein] → H2O + trans-Dodec-2-enoyl-[acyl-carrier protein] in the cytosol. 3-hydroxyacyl-[acyl-carrier-protein] dehydratase (n-C12_0) (EC 2.3.1.-, 2.3.1.85, 2.3.1.86), no gene assigned.
- H+ + trans-Dodec-2-enoyl-[acyl-carrier protein] + Nicotinamide adenine dinucleotide phosphate - reduced → Nicotinamide adenine dinucleotide phosphate + Dodecanoyl-ACP (n-C12_0ACP) in the cytosol. enoyl-[acyl-carrier-protein] reductase (NADPH) (n-C12_0) (EC 2.3.1.86), no gene assigned.
- H+ + Malonyl-[acyl-carrier protein] + Dodecanoyl-ACP (n-C12_0ACP) → CO2 + 3-Oxotetradecanoyl-[acyl-carrier protein] + acyl carrier protein in the cytosol. 3-oxoacyl-[acyl-carrier-protein] synthase (n-C14_0) (EC 2.3.1.86), no gene assigned.
- H+ + Nicotinamide adenine dinucleotide phosphate - reduced + 3-Oxotetradecanoyl-[acyl-carrier protein] → (R)-3-Hydroxytetradecanoyl-[acyl-carrier protein] + Nicotinamide adenine dinucleotide phosphate in the cytosol. 3-oxoacyl-[acyl-carrier-protein] reductase (n-C14_0) (EC 1.1.1.100, 2.3.1.-, 2.3.1.85), no gene assigned.
- (R)-3-Hydroxytetradecanoyl-[acyl-carrier protein] → H2O + trans-Tetradec-2-enoyl-[acyl-carrier protein] in the cytosol. 3-hydroxyacyl-[acyl-carrier-protein] dehydratase (n-C14_0) (EC 2.3.1.-, 2.3.1.85, 2.3.1.86), no gene assigned.
- H+ + trans-Tetradec-2-enoyl-[acyl-carrier protein] + Nicotinamide adenine dinucleotide phosphate - reduced → Nicotinamide adenine dinucleotide phosphate + Myristoyl-ACP (n-C14_0ACP) in the cytosol. enoyl-[acyl-carrier-protein] reductase (NADPH) (n-C14_0) (EC 2.3.1.86), no gene assigned.
- H+ + Malonyl-[acyl-carrier protein] + Myristoyl-ACP (n-C14_0ACP) → CO2 + 3-Oxohexadecanoyl-[acyl-carrier protein] + acyl carrier protein in the cytosol. 3-oxoacyl-[acyl-carrier-protein] synthase (n-C16_0) (EC 2.3.1.86), no gene assigned.
- H+ + Nicotinamide adenine dinucleotide phosphate - reduced + 3-Oxohexadecanoyl-[acyl-carrier protein] ⇌ R-3-hydroxypalmitoyl-[acyl-carrier protein] + Nicotinamide adenine dinucleotide phosphate in the cytosol. 3-oxoacyl-[acyl-carrier-protein] reductase (n-C16_0) (EC 1.1.1.100, 2.3.1.-, 2.3.1.85), no gene assigned.
- R-3-hydroxypalmitoyl-[acyl-carrier protein] → H2O + trans-Hexadec-2-enoyl-[acyl-carrier protein] in the cytosol. 3-hydroxyacyl-[acyl-carrier-protein] dehydratase (n-C16_0) (EC 2.3.1.-, 2.3.1.85, 2.3.1.86), no gene assigned.
- H+ + trans-Hexadec-2-enoyl-[acyl-carrier protein] + Nicotinamide adenine dinucleotide phosphate - reduced → Nicotinamide adenine dinucleotide phosphate + Palmitoyl-ACP (n-C16_0ACP) in the cytosol. enoyl-[acyl-carrier-protein] reductase (NADPH) (n-C16_0) (EC 1.3.1.10), no gene assigned.
- H+ + Malonyl-[acyl-carrier protein] + Palmitoyl-ACP (n-C16_0ACP) → CO2 + 3-Oxooctadecanoyl-[acyl-carrier protein] + acyl carrier protein in the cytosol. 3-oxoacyl-[acyl-carrier-protein] synthase (n-C18_0) (EC 2.3.1.41), no gene assigned.
- H+ + Nicotinamide adenine dinucleotide phosphate - reduced + 3-Oxooctadecanoyl-[acyl-carrier protein] → (R)-3-Hydroxyoctadecanoyl-[acyl-carrier protein] + Nicotinamide adenine dinucleotide phosphate in the cytosol. 3-oxoacyl-[acyl-carrier-protein] reductase (n-C18_0) (EC 1.1.1.100), no gene assigned.
- (R)-3-Hydroxyoctadecanoyl-[acyl-carrier protein] → H2O + trans-octadec-2-enoyl-[acyl-carrier protein] in the cytosol. 3-hydroxyacyl-[acyl-carrier-protein] dehydratase (n-C18_0) (EC 2.3.1.-, 4.2.1.-, 4.2.1.61), no gene assigned.
- H+ + trans-octadec-2-enoyl-[acyl-carrier protein] + Nicotinamide adenine dinucleotide phosphate - reduced → Nicotinamide adenine dinucleotide phosphate + Octadecanoyl-ACP (n-C18_0ACP) in the cytosol. enoyl-[acyl-carrier-protein] reductase (NADPH) (n-C18_0) (EC 1.3.1.10), no gene assigned.
- trans-Dec-2-enoyl-[acyl-carrier protein] ⇌ cis-dec-3-enoyl-[acyl-carrier protein] (n-C10_1) in the cytosol. trans-2-decenoyl-ACP isomerase, no gene assigned.
- H+ + Malonyl-[acyl-carrier protein] + cis-dec-3-enoyl-[acyl-carrier protein] (n-C10_1) → CO2 + 3-oxo-cis-dodec-5-enoyl-[acyl-carrier protein] + acyl carrier protein in the cytosol. 3-oxoacyl-[acyl-carrier-protein] synthase (n-C12_1) (EC 2.3.1.41), no gene assigned.
- H+ + Nicotinamide adenine dinucleotide phosphate - reduced + 3-oxo-cis-dodec-5-enoyl-[acyl-carrier protein] → (R)-3-hydroxy-cis-dodec-5-enoyl-[acyl-carrier protein] + Nicotinamide adenine dinucleotide phosphate in the cytosol. 3-oxoacyl-[acyl-carrier-protein] reductase (n-C12_1) (EC 1.1.1.100), no gene assigned.
- (R)-3-hydroxy-cis-dodec-5-enoyl-[acyl-carrier protein] → H2O + trans-3-cis-5-dodecenoyl-[acyl-carrier protein] in the cytosol. 3-hydroxyacyl-[acyl-carrier-protein] dehydratase (n-C12_1) (EC 4.2.1.61), no gene assigned.
- H+ + trans-3-cis-5-dodecenoyl-[acyl-carrier protein] + Nicotinamide adenine dinucleotide phosphate - reduced → Nicotinamide adenine dinucleotide phosphate + cis-dodec-5-enoyl-[acyl-carrier protein] (n-C12_1) in the cytosol. enoyl-[acyl-carrier-protein] reductase (NADPH) (n-C12_1) (EC 1.3.1.10), no gene assigned.
- H+ + Malonyl-[acyl-carrier protein] + cis-dodec-5-enoyl-[acyl-carrier protein] (n-C12_1) → CO2 + 3-oxo-cis-myristol-7-eoyl-[acyl-carrier protein] + acyl carrier protein in the cytosol. 3-oxoacyl-[acyl-carrier-protein] synthase (n-C14_1) (EC 2.3.1.41), no gene assigned.
- H+ + Nicotinamide adenine dinucleotide phosphate - reduced + 3-oxo-cis-myristol-7-eoyl-[acyl-carrier protein] → (R)-3-hydroxy-cis-myristol-7-eoyl-[acyl-carrier protein] + Nicotinamide adenine dinucleotide phosphate in the cytosol. 3-oxoacyl-[acyl-carrier-protein] reductase (n-C14_1) (EC 1.1.1.100), no gene assigned.
- (R)-3-hydroxy-cis-myristol-7-eoyl-[acyl-carrier protein] → H2O + trans-3-cis-7-myristoleoyl-[acyl-carrier protein] in the cytosol. 3-hydroxyacyl-[acyl-carrier-protein] dehydratase (n-C14_1) (EC 4.2.1.61), no gene assigned.
- H+ + trans-3-cis-7-myristoleoyl-[acyl-carrier protein] + Nicotinamide adenine dinucleotide phosphate - reduced → Nicotinamide adenine dinucleotide phosphate + cis-tetradec-7-enoyl-[acyl-carrier protein] (n-C14_1) in the cytosol. enoyl-[acyl-carrier-protein] reductase (NADPH) (n-C14_1) (EC 1.3.1.10), no gene assigned.
- H+ + Malonyl-[acyl-carrier protein] + cis-tetradec-7-enoyl-[acyl-carrier protein] (n-C14_1) → CO2 + 3-oxo-cis-palm-9-eoyl-[acyl-carrier protein] + acyl carrier protein in the cytosol. 3-oxoacyl-[acyl-carrier-protein] synthase (n-C16_1) (EC 2.3.1.41), no gene assigned.
- H+ + Nicotinamide adenine dinucleotide phosphate - reduced + 3-oxo-cis-palm-9-eoyl-[acyl-carrier protein] → (R)-3-hydroxy-cis-palm-9-eoyl-[acyl-carrier protein] + Nicotinamide adenine dinucleotide phosphate in the cytosol. 3-oxoacyl-[acyl-carrier-protein] reductase (n-C16_1) (EC 1.1.1.100), no gene assigned.
- (R)-3-hydroxy-cis-palm-9-eoyl-[acyl-carrier protein] → H2O + trans-3-cis-9-palmitoleoyl-[acyl-carrier protein] in the cytosol. 3-hydroxyacyl-[acyl-carrier-protein] dehydratase (n-C16_1) (EC 4.2.1.61), no gene assigned.
- H+ + trans-3-cis-9-palmitoleoyl-[acyl-carrier protein] + Nicotinamide adenine dinucleotide phosphate - reduced → Nicotinamide adenine dinucleotide phosphate + cis-hexadec-9-enoyl-[acyl-carrier protein] (n-C16_1) in the cytosol. enoyl-[acyl-carrier-protein] reductase (NADPH) (n-C16_1) (EC 1.3.1.10), no gene assigned.
- H+ + Malonyl-[acyl-carrier protein] + cis-hexadec-9-enoyl-[acyl-carrier protein] (n-C16_1) → CO2 + 3-oxo-cis-vacc-11-enoyl-[acyl-carrier protein] + acyl carrier protein in the cytosol. 3-oxoacyl-[acyl-carrier-protein] synthase (n-C18_1) (EC 2.3.1.179), no gene assigned.
- H+ + Nicotinamide adenine dinucleotide phosphate - reduced + 3-oxo-cis-vacc-11-enoyl-[acyl-carrier protein] → (R)-3-hydroxy-cis-vacc-11-enoyl-[acyl-carrier protein] + Nicotinamide adenine dinucleotide phosphate in the cytosol. 3-oxoacyl-[acyl-carrier-protein] reductase (n-C18_1) (EC 1.1.1.100), no gene assigned.
- (R)-3-hydroxy-cis-vacc-11-enoyl-[acyl-carrier protein] → H2O + trans-3-cis-11-vacceoyl-[acyl-carrier protein] in the cytosol. 3-hydroxyacyl-[acyl-carrier-protein] dehydratase (n-C18_1) (EC 4.2.1.61), no gene assigned.
- H+ + trans-3-cis-11-vacceoyl-[acyl-carrier protein] + Nicotinamide adenine dinucleotide phosphate - reduced → Nicotinamide adenine dinucleotide phosphate + cis-octadec-11-enoyl-[acyl-carrier protein] (n-C18_1) in the cytosol. enoyl-[acyl-carrier-protein] reductase (NADPH) (n-C18_1) (EC 1.3.1.10), no gene assigned.
- ATP + 2 D-Alanine ⇌ ADP + H+ + Phosphate + D-Alanyl-D-alanine in the cytosol. D-alanine-D-alanine ligase (reversible) (EC 6.3.2.4), no gene assigned.
- ATP + D-Alanyl-D-alanine + UDP-N-acetylmuramoyl-L-alanyl-D-gamma-glutamyl-meso-2,6-diaminopimelate → ADP + H+ + Phosphate + UDP-N-acetylmuramoyl-L-alanyl-D-glutamyl-meso-2,6-diaminopimeloyl-D-alanyl-D-alanine in the cytosol. UDP-N-acetylmuramoyl-L-alanyl-D-glutamyl-meso-2,6-diaminopimeloyl-D-alanyl-D-alanine synthetase (EC 6.3.2.10), no gene assigned.
- Undecaprenyl phosphate + UDP-N-acetylmuramoyl-L-alanyl-D-glutamyl-meso-2,6-diaminopimeloyl-D-alanyl-D-alanine → UMP + Undecaprenyl-diphospho-N-acetylmuramoyl-L-alanyl-D-glutamyl-meso-2,6-diaminopimeloyl-D-alanyl-D-alanine in the cytosol. phospho-N-acetylmuramoyl-pentapeptide-transferase (meso-2,6-diaminopimelate) (EC 2.7.8.13), no gene assigned.
- Undecaprenyl-diphospho-N-acetylmuramoyl-L-alanyl-D-glutamyl-meso-2,6-diaminopimeloyl-D-alanyl-D-alanine + UDP-N-acetyl-D-glucosamine → H+ + UDP + Undecaprenyl-diphospho-N-acetylmuramoyl-(N-acetylglucosamine)-L-ala-D-glu-meso-2,6-diaminopimeloyl-D-ala-D-ala in the cytosol. UDP-N-acetylglucosamine-N-acetylmuramyl-(pentapeptide)pyrophosphoryl-undecaprenol N-acetylglucosamine transferase (EC 2.4.1.227), no gene assigned.
- H+ + GDP + D-Mannose 1-phosphate → Phosphate + GDP-D-mannose in the cytosol. mannose-1-phosphate guanylyltransferase(GDP) (EC 2.7.7.22), no gene assigned.
- GDP-D-mannose → H2O + GDP-4-dehydro-6-deoxy-D-mannose in the cytosol. GDP-D-mannose dehydratase (EC 4.2.1.47), no gene assigned.
- H2O + Undecaprenyl diphosphate → H+ + Phosphate + Undecaprenyl phosphate in the cytosol. undecaprenyl-diphosphatase, no gene assigned.
- H+ + dTTP + D-Glucose 1-phosphate → Diphosphate + dTDPglucose in the cytosol. glucose-1-phosphate thymidylyltransferase (EC 2.7.7.24), no gene assigned.
- dTDPglucose → H2O + dTDP-4-dehydro-6-deoxy-D-glucose in the cytosol. dTDPglucose 4,6-dehydratase (EC 4.2.1.46), no gene assigned.
- dTDP-4-dehydro-6-deoxy-D-glucose → dTDP-4-dehydro-6-deoxy-L-mannose in the cytosol. dTDP-4-dehydrorhamnose 3,5-epimerase (EC 5.1.3.13), no gene assigned.
- H+ + Nicotinamide adenine dinucleotide phosphate - reduced + dTDP-4-dehydro-6-deoxy-L-mannose → Nicotinamide adenine dinucleotide phosphate + dTDP-L-rhamnose in the cytosol. dTDP-4-dehydrorhamnose reductase (EC 1.1.1.133), no gene assigned.
- H2O + 1D-myo-Inositol 1-phosphate → Phosphate + myo-Inositol in the cytosol. myo-inositol 1-phosphatase (EC 3.1.3.25), no gene assigned.
- Acetyl-CoA + D-Glucosamine 1-phosphate → H+ + Coenzyme A + N-Acetyl-D-glucosamine 1-phosphate in the cytosol. glucosamine-1-phosphate N-acetyltransferase (EC 2.3.1.157, 2.3.1.4), no gene assigned.
- H+ + UTP + N-Acetyl-D-glucosamine 1-phosphate → Diphosphate + UDP-N-acetyl-D-glucosamine in the cytosol. UDP-N-acetylglucosamine diphosphorylase (EC 2.7.7.23), no gene assigned.
- Phosphoenolpyruvate + UDP-N-acetyl-D-glucosamine → Phosphate + UDP-N-acetyl-3-O-(1-carboxyvinyl)-D-glucosamine in the cytosol. UDP-N-acetylglucosamine 1-carboxyvinyltransferase (EC 2.5.1.7), no gene assigned.
- H+ + Nicotinamide adenine dinucleotide phosphate - reduced + UDP-N-acetyl-3-O-(1-carboxyvinyl)-D-glucosamine → Nicotinamide adenine dinucleotide phosphate + UDP-N-acetylmuramate in the cytosol. UDP-N-acetylenolpyruvoylglucosamine reductase (EC 1.3.1.98), no gene assigned.
- ATP + L-Alanine + UDP-N-acetylmuramate → ADP + H+ + Phosphate + UDP-N-acetylmuramoyl-L-alanine in the cytosol. UDP-N-acetylmuramoyl-L-alanine synthetase (EC 6.3.2.8), no gene assigned.
- ATP + D-Glutamate + UDP-N-acetylmuramoyl-L-alanine → ADP + H+ + Phosphate + UDP-N-acetylmuramoyl-L-alanyl-D-glutamate in the cytosol. UDP-N-acetylmuramoyl-L-alanyl-D-glutamate synthetase (EC 6.3.2.9), no gene assigned.
- ATP + meso-2,6-Diaminoheptanedioate + UDP-N-acetylmuramoyl-L-alanyl-D-glutamate → ADP + H+ + Phosphate + UDP-N-acetylmuramoyl-L-alanyl-D-gamma-glutamyl-meso-2,6-diaminopimelate in the cytosol. UDP-N-acetylmuramoyl-L-alanyl-D-glutamyl-meso-2,6-diaminopimelate synthetase (EC 6.3.2.13), no gene assigned.